# Monobactam biosynthesis - Shewanella sp. MR-7
KEGG pathway shm00261
Organism: Shewanella sp. MR-7 (Prokaryotes > Bacteria > other Gammaproteobacteria > Shewanella)
Genes are placed on KEGG's reference pathway by orthology. The organism may not use every step.
Only part of this genome's gene assignments is listed here.
Class: Metabolism > Biosynthesis of other secondary metabolites

Reactions
  L-Aspartate => 4-Phospho-L-aspartate. ATP + L-Aspartate <=> ADP + 4-Phospho-L-aspartate (R00480, EC 2.7.2.4). Catalysed by aspartate kinase: Shewmr7_1199, Shewmr7_3369; bifunctional aspartokinase / homoserine dehydrogenase 1: Shewmr7_1209; bifunctional aspartokinase / homoserine dehydrogenase 2: Shewmr7_0513.
  Sulfate => Adenylyl sulfate. ATP + Sulfate <=> Diphosphate + Adenylyl sulfate (R00529, EC 2.7.7.4). Catalysed by sulfate adenylyltransferase subunit 1: Shewmr7_0901; sulfate adenylyltransferase subunit 2: Shewmr7_0900.
  Pyruvate + L-Aspartate 4-semialdehyde => (2S,4S)-4-Hydroxy-2,3,4,5-tetrahydrodipicolinate. L-Aspartate 4-semialdehyde + Pyruvate <=> (2S,4S)-4-Hydroxy-2,3,4,5-tetrahydrodipicolinate + H2O (R10147, EC 4.3.3.7). Catalysed by 4-hydroxy-tetrahydrodipicolinate synthase: Shewmr7_2412.
  (2S,4S)-4-Hydroxy-2,3,4,5-tetrahydrodipicolinate => 2,3,4,5-Tetrahydrodipicolinate. 2,3,4,5-Tetrahydrodipicolinate + NAD+ + H2O <=> (2S,4S)-4-Hydroxy-2,3,4,5-tetrahydrodipicolinate + NADH + H+ (R04198, EC 1.17.1.8). Catalysed by 4-hydroxy-tetrahydrodipicolinate reductase: Shewmr7_1002.
  (2S,4S)-4-Hydroxy-2,3,4,5-tetrahydrodipicolinate => 2,3,4,5-Tetrahydrodipicolinate. 2,3,4,5-Tetrahydrodipicolinate + NADP+ + H2O <=> (2S,4S)-4-Hydroxy-2,3,4,5-tetrahydrodipicolinate + NADPH + H+ (R04199, EC 1.17.1.8). Catalysed by 4-hydroxy-tetrahydrodipicolinate reductase: Shewmr7_1002.

Other genes on the map
  Shewmr7_1489: aspartate semialdehyde dehydrogenase [K00133; EC 1.2.1.11]
